# De Novo Triacylglycerol Biosynthesis TG(14:0/18:4(6Z,9Z,12Z,15Z)/22:0) (SMP0088188, PW089207)

Organism: Rattus norvegicus
Category: Metabolic

## Summary
A triglyceride (TG, triacylglycerol, TAG, or triacylglyceride) is an ester derived from glycerol and three fatty acids. Triglycerides are the main constituents of body fat in humans and other animals, as well as vegetable fat. They are also present in the blood to enable the bidirectional transference of adipose fat and blood glucose from the liver, and are a major component of human skin oils (Wikipedia). De novo biosynthesis of triglycerides is also known as the phosphatidic acid pathway, and it is mainly associated with the liver and adipose tissue. All membrane-localized enzymes are coloured dark green in the image. First, dihydroxyacetone phosphate (or glycerone phosphate) from glycolysis is used by the cytosolic enzyme glycerol-3-phosphate dehydrogenase [NAD(+)] to synthesize sn-glycerol 3-phosphate. Second, the mitochondrial outer membrane enzyme glycerol-3-phosphate acyltransferase esterifies an acyl-group to the sn-1 position of sn-glycerol 3-phosphate to form 1-acyl-sn-glycerol 3-phosphate (lysophosphatidic acid or LPA). The next three steps are localized to the endoplasmic reticulum membrane. The enzyme 1-acyl-sn-glycerol-3-phosphate acyltransferase converts LPA into phosphatidic acid (1,2-diacyl-sn-glycerol 3-phosphate) by esterifying an acyl-group to the sn-2 position of the glycerol backbone. Next, magnesium-dependent phosphatidate phosphatase catalyzes the conversion of phosphatidic acid into diacylglycerol. Last, the enzyme diacylglycerol O-acyltransferase synthesizes triacylglycerol from diacylglycerol and a fatty acyl-CoA.

## Proteins
Glycerol-3-phosphate dehydrogenase [NAD(+)] (Gpd1l, D3ZAP9); Glycerol-3-phosphate acyltransferase 2, mitochondrial (Gpat2, D3ZI76); 1-acylglycerol-3-phosphate O-acyltransferase 1; Lipin 2; Diacylglycerol O-acyltransferase 1 (Dgat1, Q9ERM3)

## Metabolites
Coenzyme A; DG(14:0/18:4(6Z,9Z,12Z,15Z)/0:0); Dihydroxyacetone phosphate; Docosanoyl-CoA; Glycerol 3-phosphate; Hydrogen Ion; LPA(14:0/0:0); NAD; NADH; PA(14:0/18:4(6Z,9Z,12Z,15Z)); Phosphate; Stearidonoyl-CoA; TG(14:0/18:4(6Z,9Z,12Z,15Z)/22:0); Tetradecanoyl-CoA; Water

## Reactions and transport
1. NADH + Dihydroxyacetone phosphate + Hydrogen Ion => NAD + Glycerol 3-phosphate; catalyst: Glycerol-3-phosphate dehydrogenase [NAD(+)], cytoplasmic (Gpd1l)
2. Tetradecanoyl-CoA + Glycerol 3-phosphate => Coenzyme A + LPA(14:0/0:0); catalyst: Glycerol-3-phosphate acyltransferase 2, mitochondrial (Gpat2)
3. Transport: LPA(14:0/0:0) [Mitochondrial Outer Membrane] => LPA(14:0/0:0) [Endoplasmic Reticulum Membrane]
4. LPA(14:0/0:0) + Stearidonoyl-CoA => Coenzyme A + PA(14:0/18:4(6Z,9Z,12Z,15Z)); catalyst: 1-acylglycerol-3-phosphate O-acyltransferase 1
5. PA(14:0/18:4(6Z,9Z,12Z,15Z)) + Water => Phosphate + DG(14:0/18:4(6Z,9Z,12Z,15Z)/0:0); catalyst: Lipin 2
6. Docosanoyl-CoA + DG(14:0/18:4(6Z,9Z,12Z,15Z)/0:0) => Coenzyme A + TG(14:0/18:4(6Z,9Z,12Z,15Z)/22:0); catalyst: Diacylglycerol O-acyltransferase (Dgat1)

## Linked pathways
Glycolysis via Dihydroxyacetone phosphate